AGORA2 Salmonella enterica subsp enterica serovar Newport str CVM 35202: Sulfur metabolism
Organism: Salmonella enterica subsp enterica serovar Newport str CVM 35202
12 reactions and 20 genes.

1. S-Alkyl-L-cysteine S-oxide alkyl-sulfenate-lyase
   S-Alkyl-L-cysteine S-oxide <-> 2-aminoacrylic acid + Alkyl sulfenate  (cytosol)
   Genes: WP_000130262.1 or SEEN202_RS32585

2. Adenosine phosphosulfate reductase (Menaquinol), EC 1.8.4.8
   Menaquinol 8 + Phosphoadenosine phosphosulfate -> 2 H+ + Menaquinone 8 + adenosine 3,5-bismonophosphate(4-) + Sulfite  (cytosol)
   Genes: 796734.3.784_12.peg

3. 3-Phosphoadenylylsulfate:triglucosyl-1-O-alkyl-2-O-acylglycerol 6-sulfotransferase
   alpha-D-Glucosyl-1,6-alpha-D-glucosyl-1,6-alpha-D-glucosyl-1,3-1-O- alkyl-2-O-acylglycerol + Phosphoadenosine phosphosulfate <-> 6-Sulfo-alpha-D-glucosyl-1,6-alpha-D-glucosyl-1,6-alpha-D-glucosyl- 1,3-1-O-alkyl-2-O-acylglycerol + H+ + adenosine 3,5-bismonophosphate(4-)  (cytosol)
   Genes: WP_000460259.1 or WP_000899639.1

4. sulfite reductase (NADPH2), EC 1.8.1.2
   5 H+ + 3 NADPH + Sulfite -> 3 H2O + Hydrogen sulfide + 3 NADP+  (cytosol)
   Genes: 796734.3.785_14.peg or 796734.3.786_15.peg

5. Thiosulfate Sulfurtransferase, EC 2.8.1.1
   hydrogen cyanide + thiosulfate(2-) <-> H+ + Sulfite + thiocyanate  (cytosol)
   Genes: SEEN202_RS45105

6. thiol-containing-reductant:hydroperoxide oxidoreductase
   2 Aryl thiol + Hydroperoxide <-> H2O + alcohol + Oxidized thiol-containing reductant (R-S-S-R)  (cytosol)
   Genes: WP_001068686.1 or WP_000152297.1

7. 2-mercaptoethanesulfonate,acetoacetate:NADP+ oxidoreductase
   Acetoacetate + Coenzyme M + NADP+ <-> CO2 + NADPH + 2-(2-Oxopropylthio)ethanesulfonate  (cytosol)
   Genes: WP_000537406.1

8. S-Methyl-3-phospho-1-thio-D-glycerate phosphohydrolase
   H2O + S-Methyl-3-phospho-1-thio-D-glycerate <-> H+ + S-Methyl-1-thio-D-glycerate + phosphate  (cytosol)
   Genes: SEEN202_RS44905 or WP_000359649.1

9. Sulfoacetaldehyde acetyltransferase, EC 2.3.3.15
   phosphate + Sulfoacetaldehyde -> Acetyl phosphate + H+ + Sulfite  (cytosol)
   Genes: SEEN202_RS46290 or WP_000132744.1

10. Sulfate adenyltransferase, EC 2.7.7.4
   ATP + GTP + H2O + sulfate -> 5-adenylyl sulfate(2-) + GDP + phosphate + Diphosphate  (cytosol)
   Genes: SEEN202_RS29250 and (WP_000372381.1 or SEEN202_RS29255)

11. AMP,sulfite:thioredoxin-disulfide oxidoreductase(adenosine-5-phosphosulfate-forming), EC 1.8.4.10
   H2O + Phosphoadenosine phosphosulfate + Reduced thioredoxin -> AMP + 2 H+ + phosphate + Sulfite + Oxidized thioredoxin  (cytosol)
   Genes: unknown gene and SEEN202_RS29310

12. Thioredoxin reductase (EC 1.8.1.9)
   H+ + NADPH + Oxidized thioredoxin <-> NADP+ + Reduced thioredoxin  (cytosol)
   Genes: SEEN202_RS48310